One subsystem of EMBL GEMs Micromonospora aurantiaca ATCC 27029, a genome-scale metabolic model of Micromonospora aurantiaca ATCC 27029: 9 reactions and 13 genes.
The model file names no subsystems; reactions are grouped by the subsystem or pathway that their identifiers have in BiGG, VMH, KEGG or MetaCyc, so a group may be only a fragment of its pathway.

1. D-serine dehydrogenase
   NADP+ + D-Serine <=> 2-Aminomalonate semialdehyde + H+ + NADPH  (cytosol)
   Genes: WP_013288784.1

2. L-serine dehydrogenase, EC 1.1.1.276
   NADP+ + L-Serine <=> 2-Aminomalonate semialdehyde + H+ + NADPH  (cytosol)
   Genes: WP_013287056.1 or WP_013288784.1

3. Glycerate kinase, EC 2.7.1.31
   ATP + (R)-Glycerate => D-Glycerate 2-phosphate + ADP + H+  (cytosol)
   Genes: WP_041799081.1

4. Phosphoglycerate dehydrogenase, EC 1.1.1.95
   3-Phospho-D-glycerate + NAD+ => 3-Phosphohydroxypyruvate + H+ + NADH  (cytosol)
   Genes: WP_013284506.1

5. Phosphoserine transaminase, EC 2.6.1.52
   3-Phosphohydroxypyruvate + L-Glutamate => 2-Oxoglutarate + O-Phospho-L-serine  (cytosol)
   Genes: WP_013283720.1

6. Phosphoserine phosphatase (L-serine), EC 3.1.3.3
   H2O + O-Phospho-L-serine => Phosphate + L-Serine  (cytosol)
   Genes: WP_013288756.1 or WP_013288949.1

7. Glycine hydroxymethyltransferase, reversible, EC 2.1.2.1
   L-Serine + 5,6,7,8-Tetrahydrofolate <=> Glycine + H2O + 5,10-Methylenetetrahydrofolate  (cytosol)
   Genes: WP_013286616.1 or WP_013288262.1

8. L-serine deaminase, EC 4.3.1.19
   L-Serine => Ammonium + Pyruvate  (cytosol)
   Genes: WP_013283730.1 or WP_013284132.1

9. L-threonine dehydrogenase, EC 1.1.1.103
   NAD+ + L-Threonine => L-2-Amino-3-oxobutanoate + H+ + NADH  (cytosol)
   Genes: WP_013285938.1 or WP_013286399.1

Subsystem: Glycine and Serine Metabolism